One subsystem of Pichia pastoris GEM model (genmnz/ashry), a genome-scale metabolic model of Komagataella pastoris: 39 reactions.

reaction | equation | compartment | EC | gene rule | PMID
Glucose transport into ER | D-Glucose [cytosol] <-> D-Glucose [endoplasmic Reticulum] | several | - | - | -
(GlcNAc)2(Man)5(PP-Dol)1 Transport, ER | (alpha-D-Mannosyl)4-beta-D-mannosyl-diacetylchitobiosyldiphosphodolichol [cytosol] <-> (alpha-D-Mannosyl)4-beta-D-mannosyl-diacetylchitobiosyldiphosphodolichol [endoplasmic Reticulum] | several | - | - | -
mannose efflux from endoplasmic reticulum | D-Mannose [endoplasmic Reticulum] -> D-Mannose [cytosol] | several | - | - | -
Sphingosine transport, ER | sphingosine 1-phosphate [cytosol] <-> sphingosine 1-phosphate [endoplasmic Reticulum] | several | - | - | -
NADH transport into ER | NADH [cytosol] <-> NADH [endoplasmic Reticulum] | several | - | - | -
NAD transport into ER | NAD+ [cytosol] <-> NAD+ [endoplasmic Reticulum] | several | - | - | -
NADPH transport into ER | NADPH [cytosol] <-> NADPH [endoplasmic Reticulum] | several | - | - | -
NADP transport into ER | NADP [cytosol] <-> NADP [endoplasmic Reticulum] | several | - | - | -
D-glucosaminylphosphatidylinositol flipping to ER | D-glucosaminylphosphatidylinositol [cytosol] <-> D-glucosaminylphosphatidylinositol [endoplasmic Reticulum] | several | - | - | -
Diacylglycerol transport into ER | 1,2-Diacylglycerol, yeast-specific [cytosol] <-> 1,2-Diacylglycerol, yeast-specific [endoplasmic Reticulum] | several | - | - | -
Phosphatidylethanolamine transport into ER | phosphatidylethanolamine, yeast-specific [cytosol] <-> phosphatidylethanolamine, yeast-specific [endoplasmic Reticulum] | several | - | - | -
Phosphatidate transport into ER | Phosphatidate, yeast-specific [cytosol] <-> Phosphatidate, yeast-specific [endoplasmic Reticulum] | several | - | - | -
Dolichol transport, ER | Dolichol [cytosol] <-> Dolichol [endoplasmic Reticulum] | several | - | - | -
dolichol phosphate endoplasmic reticular transport via proton symport | H+ [cytosol] + Dolichyl phosphate [cytosol] <-> Dolichyl phosphate [endoplasmic Reticulum] + H+ [endoplasmic Reticulum] | several | - | - | -
mannan endoplasmic reticulum transport via diffusion | Mannan [cytosol] <-> Mannan [endoplasmic Reticulum] | several | - | - | -
Pytosphingosine 1-phosphate transport into ER | Phytosphingosine 1-phosphate [cytosol] -> Phytosphingosine 1-phosphate [endoplasmic Reticulum] | several | - | - | -
sph1p transport | Sphinganine 1-phosphate [cytosol] -> Sphinganine 1-phosphate [endoplasmic Reticulum] | several | - | - | -
Ergosterol transport, ER | Ergosterol [endoplasmic Reticulum] <-> Ergosterol [cytosol] | several | - | - | -
Ergosta-5,6,22,24,(28)-tetraen-3beta-ol endoplamic reticular transport | Ergosta-5,7,22,24,(28)-tetraen-3beta-ol [cytosol] <-> Ergosta-5,7,22,24,(28)-tetraen-3beta-ol [endoplasmic Reticulum] | several | - | - | -
H2O endoplasmic reticulum transport | H2O [cytosol] <-> H2O [endoplasmic Reticulum] | several | - | - | -
O2  transport, endoplasmic reticulum | Oxygen [cytosol] <-> Oxygen [endoplasmic Reticulum] | several | - | - | -
Squalene-2,3-epoxide endoplamic reticular transport | (S)-2,3-Epoxysqualene [endoplasmic Reticulum] <-> (S)-2,3-Epoxysqualene [cytosol] | several | - | - | -
squalene endoplamic reticular transport | Squalene [cytosol] <-> Squalene [endoplasmic Reticulum] | several | - | - | -
COA transporter, endoplasmic reticulum | CoA [endoplasmic Reticulum] <-> CoA [cytosol] | several | - | - | -
Palmitoyl-CoA transport | Palmitoyl-CoA [cytosol] <-> Palmitoyl-CoA [endoplasmic Reticulum] | several | - | - | -
Acetate transport into ER | Acetate [endoplasmic Reticulum] <-> Acetate [cytosol] | several | - | - | -
phosphate ER transport via symport | Phosphate [endoplasmic Reticulum] + H+ [endoplasmic Reticulum] <-> H+ [cytosol] + Phosphate [cytosol] | several | - | - | -
ATP transport into ER via diffusion | ATP [cytosol] <-> ATP [endoplasmic Reticulum] | several | - | - | -
ADP transport into ER via diffusion | ADP [cytosol] <-> ADP [endoplasmic Reticulum] | several | - | - | -
Phosphatidylinositol transport into ER | phosphatidyl-1D-myo-inositol, yeast-specific [endoplasmic Reticulum] <-> phosphatidyl-1D-myo-inositol, yeast-specific [cytosol] | several | - | - | -
CDP tranport into peroxisomes via diffusion | CDP [endoplasmic Reticulum] <-> CDP [cytosol] | several | - | - | -
UDP-D-glucose transport to ER | UDP-glucose [cytosol] <-> UDP-glucose [endoplasmic Reticulum] | several | - | - | -
CTP transport into ER via diffusion | CTP [cytosol] <-> CTP [endoplasmic Reticulum] | several | - | - | -
ADP-ATP ER transport | ATP [cytosol] + ADP [endoplasmic Reticulum] <-> ADP [cytosol] + ATP [endoplasmic Reticulum] | several | - | - | -
GDP-D-Mannose transport into ER | GDP-D-mannose [cytosol] <-> GDP-D-mannose [endoplasmic Reticulum] | several | - | - | -
h2o2 transport (diffusion) | H2O2 [endoplasmic Reticulum] <-> H2O2 [cytosol] | several | - | - | -
L-Cystine ER transport | L-Cystine [endoplasmic Reticulum] <-> L-Cystine [cytosol] | several | - | - | -
UMP transport | UMP [endoplasmic Reticulum] -> UMP [cytosol] | several | - | - | -
H+ transport to ER | H+ [cytosol] <-> H+ [endoplasmic Reticulum] | several | - | - | -

Subsystem: Transport, ER